Riboflavin metabolism in [Clostridium] sp. CAG:343 (metagenomic species pangenome msp_0586)
Subsystem of Gut microbiome atlas model msp_0586, a genome-scale metabolic model of [Clostridium] sp. CAG:343 (metagenomic species pangenome msp_0586). It holds 5 reactions.
The model file names no subsystems; reactions are grouped by the subsystem or pathway that their identifiers have in BiGG, VMH, KEGG or MetaCyc, so a group may be only a fragment of its pathway.

reaction | equation | compartment | EC | gene rule | PMID
pyrimidine phosphatase | H2O + 5-Amino-6--5-phosphoribitylaminouracil → Phosphate + H+ + 4--1-D-Ribitylamino-5-aminouracil | cytosol | 3.1.3.- | - | -
FAD nucleotidohydrolase | AMP + FMN → H2O + FAD | cytosol | 3.6.1.9, 3.6.1.18 | - | -
ATP:FMN adenylyltransferase | ATP + FMN → PPi + FAD | cytosol | 2.7.7.2 | - | -
Riboflavin-5-phosphate phosphohydrolase (acid optimum) | H2O + FMN → Phosphate + H+ + Riboflavin | cytosol | 3.1.3.2 | - | -
ATP:riboflavin 5'-phosphotransferase | ATP + Riboflavin → ADP + FMN | cytosol | 2.7.1.26 | - | -